Model Exported from COBRA Toolbox (emilpaulitz/PCM): MetaCyc:pyridoxal 5'-phosphate salvage I
Organism: an organism or community that the file does not name
7 reactions and 2 genes.

reaction | equation | compartment | EC | gene rule | PMID
R00174: ATP:pyridoxal 5'-phosphotransferase | Adenosine 5-triphosphate + H+, proton + Pyridoxal + 0.447002 prot_standard → Adenosine 5-diphosphate + Pyridoxal phosphate | chloroplast | 2.7.1.35 | - | -
R00277: pyridoxamine-5'-phosphate:oxygen oxidoreductase (deaminating) | H2O, water + O2, oxygen + H+, proton + Pyridoxamine phosphate + 0.499798 prot_Q9LTX3 → Pyridoxal phosphate + Hydrogen peroxide + Ammonia | chloroplast | 1.4.3.5 | At5g49970 | -
R00278: pyridoxine 5'-phosphate:oxygen oxidoreductase | O2, oxygen + Pyridoxine phosphate + 0.499798 prot_Q9LTX3 → Pyridoxal phosphate + Hydrogen peroxide | chloroplast | 1.4.3.5 | At5g49970 | -
R01708: pyridoxine:NADP+ 4-oxidoreductase | NADP+ + Pyridoxine + 3.7271 prot_Q56Y42 → NADPH + H+, proton + Pyridoxal | chloroplast | 1.1.1.65 | At5g53580 | -
R01708_REV: pyridoxine:NADP+ 4-oxidoreductase (reversible) | NADPH + H+, proton + Pyridoxal + 0.756709 prot_Q56Y42 → NADP+ + Pyridoxine | chloroplast | 1.1.1.65 | At5g53580 | -
R01909: ATP:pyridoxine 5'-phosphotransferase | Adenosine 5-triphosphate + H+, proton + Pyridoxine + 0.447002 prot_standard → Adenosine 5-diphosphate + Pyridoxine phosphate | chloroplast | 2.7.1.35 | - | -
R02493: ATP:pyridoxal 5'-phosphotransferase | Adenosine 5-triphosphate + H+, proton + Pyridoxamine + 0.447002 prot_standard → Adenosine 5-diphosphate + Pyridoxamine phosphate | chloroplast | 2.7.1.35 | - | -